AGORA 1.03 Paraprevotella clara YIT 11840: Nucleotide interconversion
Organism: Paraprevotella clara YIT 11840
68 reactions and 38 genes.

- 2,3-cyclic UMP(1-) + H2O -> 3-UMP(2-) + H+ in the cytosol. 2,3-Cyclic UMP 3-nucleotidohydrolase, encoded by g.27713.CDS.2722.
- 2,3-Cyclic CMP + H2O -> 3-cmp + H+ in the cytosol. 2,3-Cyclic CMP 3-nucleotidohydrolase, encoded by g.27713.CDS.2722.
- 2,3-Cyclic AMP + H2O -> 3-AMP(2-) + H+ in the cytosol. 2,3-Cyclic AMP 3-nucleotidohydrolase, encoded by g.27713.CDS.2722.
- 2,3-Cyclic GMP + H2O -> 3-GMP + H+ in the cytosol. 2,3-Cyclic GMP 3-nucleotidohydrolase, encoded by g.27713.CDS.2722.
- ATP + Deoxycytidine <-> ADP + dCMP + H+ in the cytosol. deoxycytidine kinase, no gene assigned.
- ATP + dCMP <-> ADP + dCDP in the cytosol. Cytidylate Kinase (dCMP) (EC 2.7.4.13, 2.7.4.14, 2.7.4.25), encoded by g.27713.CDS.1414 or g.27713.CDS.256.
- AMP + dCTP <-> ADP + dCDP in the cytosol. adenylate kinase (dCTP), encoded by 762968.3.peg.1945.
- ATP + dCDP <-> ADP + dCTP in the cytosol. Nucleoside-Diphosphate Kinase (ATP:dCDP) (EC 2.7.4.6), encoded by g.27713.CDS.916.
- AMP + ATP <-> 2 ADP in the cytosol. Adenylate Kinase (EC 2.7.4.3), encoded by 762968.3.peg.1945.
- AMP + GTP <-> ADP + GDP in the cytosol. Adentylate Kinase (GTP) (EC 2.7.4.10, 2.7.4.4), encoded by 762968.3.peg.1945.
- ADPribose + H2O -> AMP + 2 H+ + alpha-D-Ribose 5-phosphate in the cytosol. ADPribose Diphosphatase (EC 3.6.1.13), encoded by g.27713.CDS.3040.
- Adenylylselenate + ATP -> 3-Phosphoadenylylselenate + ADP + H+ in the cytosol. Adenylyl-Selenate Kinase (EC 2.7.1.25), encoded by 762968.3.peg.2757.
- L-aspartate(1-) + GTP + IMP -> N6-(1,2-Dicarboxyethyl)-AMP + GDP + 2 H+ + phosphate in the cytosol. Adenylosuccinate Synthase (EC 6.3.4.4), encoded by 762968.3.peg.3338.
- AMP + H2O -> Adenine + alpha-D-Ribose 5-phosphate in the cytosol. AMP nucleosidase (EC 3.2.2.4), encoded by g.27713.CDS.2554.
- Adenosine + phosphate <-> Adenine + alpha-D-Ribose 1-phosphate in the cytosol. Purine-Nucleoside Phosphorylase (Adenosine) (EC 2.4.2.1), encoded by g.27713.CDS.880 or g.27713.CDS.2873.
- phosphate + xanthosine <-> alpha-D-Ribose 1-phosphate + Xanthine in the cytosol. Purine-Nucleoside Phosphorylase (Xanthosine) (EC 2.4.2.-, 2.4.2.1), encoded by g.27713.CDS.2873 or g.27713.CDS.880.
- H2O + adenosine 3,5-bismonophosphate(4-) -> AMP + phosphate in the cytosol. 3, 5-Bisphosphate Nucleotidase (EC 3.1.3.7, 3.1.3.97), encoded by g.27713.CDS.1424.
- ATP + Cytidine -> ADP + CMP + H+ in the cytosol. ATPcytidine 5-Phosphotransferase (EC 2.7.1.213, 2.7.1.48), encoded by (g.27713.CDS.1558 or g.27713.CDS.1260) or g.27713.CDS.2375.
- Cytidine + GTP -> CMP + GDP + H+ in the cytosol. cytidine kinase (GTP) (EC 2.7.1.213, 2.7.1.48), encoded by (g.27713.CDS.1260 or g.27713.CDS.1558) or g.27713.CDS.2375.
- ATP + CMP <-> ADP + CDP in the cytosol. Cytidylate Kinase (CMP) (EC 2.7.4.14, 2.7.4.25), encoded by g.27713.CDS.256 or g.27713.CDS.1414.
- AMP + CTP <-> ADP + CDP in the cytosol. adenylate kinase (CTP), encoded by 762968.3.peg.1945.
- ATP + CDP <-> ADP + CTP in the cytosol. Nucleoside-Diphosphate Kinase (ATP:CDP) (EC 2.7.4.6), encoded by g.27713.CDS.916.
- CTP + Reduced thioredoxin -> dCTP + H2O + Oxidized thioredoxin in the cytosol. ribonucleoside-triphosphate reductase (CTP) (EC 1.17.4.2), encoded by g.27713.CDS.887.
- ATP + Deoxyuridine -> ADP + dUMP + H+ in the cytosol. Deoxyuridine Kinase (ATP:Deoxyuridine) (EC 2.7.1.145, 2.7.1.21), encoded by g.27713.CDS.2190.
- dUMP + 5,10-Methylenetetrahydrofolate -> 7,8-Dihydrofolate + dTMP in the cytosol. Thymidylate Synthase (EC 2.1.1.45), encoded by g.27713.CDS.1009 or g.27713.CDS.2056 or g.27713.CDS.3004.
- ATP + dTMP -> ADP + dTDP in the cytosol. DTMP Kinase (EC 2.7.4.12, 2.7.4.13, 2.7.4.9), encoded by unknown gene.
- AMP + dTTP <-> ADP + dTDP in the cytosol. adenylate kinase (dTTP), encoded by 762968.3.peg.1945.
- ATP + dTDP <-> ADP + dTTP in the cytosol. Nucleoside-Diphosphate Kinase (ATP:dTDP) (EC 2.7.4.6), encoded by g.27713.CDS.916.
- dTTP + H2O -> dTMP + H+ + Diphosphate in the cytosol. Nucleoside triphosphate pyrophosphorylase (dttp) (EC 3.6.1.19, 3.6.1.9), no gene assigned.
- ATP + dUMP <-> ADP + dUDP in the cytosol. ATP:dUMP Phosphotransferase, encoded by g.27713.CDS.2870 or g.27713.CDS.2444.
- AMP + dUTP <-> ADP + dUDP in the cytosol. adenylate kinase (dUTP), encoded by 762968.3.peg.1945.
- ATP + dUDP <-> ADP + dUTP in the cytosol. Nucleoside-Diphosphate Kinase (ATP:dUDP) (EC 2.7.4.6), encoded by g.27713.CDS.916.
- Deoxyuridine + phosphate <-> 2-Deoxy-D-ribose 1-phosphate + uracil in the cytosol. Deoxyuridine Phosphorylase (EC 2.4.2.1, 2.4.2.2, 2.4.2.3), encoded by g.27713.CDS.880 or g.27713.CDS.2873.
- H2O + IMP + NAD+ -> H+ + NADH + Xanthosine 5-phosphate in the cytosol. IMP Dehydrogenase (EC 1.1.1.205), encoded by 762968.3.peg.2907.
- ATP + L-glutamine + H2O + Xanthosine 5-phosphate -> AMP + L-glutamate(1-) + GMP + 2 H+ + Diphosphate in the cytosol. GMP Synthase (EC 6.3.5.2), encoded by 762968.3.peg.2178.
- ATP + GMP <-> ADP + GDP in the cytosol. Guanylate Kinase (GMP:ATP) (EC 2.7.4.8), encoded by g.27713.CDS.2444 or g.27713.CDS.2444.
- dATP + GMP <-> dADP + GDP in the cytosol. guanylate kinase (GMPdATP) (EC 2.7.4.8), encoded by g.27713.CDS.2444.
- AMP + dATP <-> ADP + dADP in the cytosol. adenylate kinase (dATP), encoded by 762968.3.peg.1945.
- ATP + dADP <-> ADP + dATP in the cytosol. Nucleoside-Diphosphate Kinase (ATP:dADP) (EC 2.7.4.6), encoded by g.27713.CDS.916.
- ATP + dAMP(2-) <-> ADP + dADP in the cytosol. ATP:AMP Phosphotransferase Ec:2.7.4.11, encoded by g.27713.CDS.1420.
- GMP + H2O -> Guanosine + phosphate in the cytosol. 5-Nucleotidase (GMP) (EC 3.1.3.5), encoded by g.27713.CDS.373 or g.27713.CDS.295 or g.27713.CDS.2722.
- Guanosine + H2O + H+ <-> Ammonium + xanthosine in the cytosol. Guanosine Aminohydrolase (EC 3.5.4.15), encoded by g.27713.CDS.2920.
- H2O + Xanthosine 5-phosphate -> phosphate + xanthosine in the cytosol. 5-Nucleotidase (XMP) (EC 3.1.3.5), encoded by g.27713.CDS.373 or g.27713.CDS.2722 or g.27713.CDS.295.
- ATP + GDP <-> ADP + GTP in the cytosol. Nucleoside-Diphosphate Kinase (ATP:GDP) (EC 2.7.4.6), encoded by g.27713.CDS.916.
- ATP + UDP <-> ADP + UTP in the cytosol. Nucleoside-Diphosphate Kinase (ATP:UDP) (EC 2.7.4.6), encoded by 762968.3.peg.544.
- ATP + Ammonium + UTP -> ADP + CTP + 2 H+ + phosphate in the cytosol. CTP Synthase (NH3) (EC 6.3.4.2), encoded by (g.27713.CDS.1108 or g.27713.CDS.3327) or g.27713.CDS.679.
- Cytidine + UTP -> CMP + H+ + UDP in the cytosol. UTPcytidine 5-phosphotransferase, encoded by (g.27713.CDS.1558 or g.27713.CDS.1260) or g.27713.CDS.2375.
- Reduced thioredoxin + UTP -> dUTP + H2O + Oxidized thioredoxin in the cytosol. ribonucleoside-triphosphate reductase (UTP) (EC 1.17.4.2), encoded by g.27713.CDS.887.
- AMP + UTP <-> ADP + UDP in the cytosol. Uridine triphosphate:AMP phosphotransferase, encoded by 762968.3.peg.1945.
- dAMP(2-) + H2O -> 2-deoxyadenosine + phosphate in the cytosol. 5-Nucleotidase (dAMP) (EC 3.1.3.5, 3.1.3.89), encoded by g.27713.CDS.373 or g.27713.CDS.2722 or g.27713.CDS.295.
- AMP + H2O -> Adenosine + phosphate in the cytosol. 5-Nucleotidase (AMP) (EC 3.1.3.5), encoded by g.27713.CDS.373 or g.27713.CDS.295 or g.27713.CDS.2722.
- Adenosine + ATP -> ADP + AMP + H+ in the cytosol. Adenosine Kinase (EC 2.7.1.20, 2.7.1.74), encoded by g.27713.CDS.2468.
- H2O + Guanosine 3,5-bis(diphosphate) -> GDP + Diphosphate in the cytosol. guanosine-3,5-bis(diphosphate) 3-diphosphatase (EC 3.1.7.2), encoded by g.27713.CDS.2298.
- ATP + Reduced thioredoxin -> dATP + H2O + Oxidized thioredoxin in the cytosol. ribonucleoside-triphosphate reductase (ATP) (EC 1.17.4.2), encoded by g.27713.CDS.887.
- GTP + Reduced thioredoxin -> dGTP + H2O + Oxidized thioredoxin in the cytosol. ribonucleoside-triphosphate reductase (GTP) (EC 1.17.4.2), encoded by g.27713.CDS.887.
- AMP + dGTP <-> ADP + dGDP in the cytosol. adenylate kinase (dGTP), encoded by 762968.3.peg.1945.
- ATP + dGMP <-> ADP + dGDP in the cytosol. Deoxyguanylate Kinase (dGMP:ATP) (EC 2.7.4.12, 2.7.4.13, 2.7.4.8), encoded by g.27713.CDS.2444 or g.27713.CDS.2444.
- ATP + dGDP <-> ADP + dGTP in the cytosol. Nucleoside-Diphosphate Kinase (ATP:dGDP) (EC 2.7.4.6), encoded by g.27713.CDS.916.
- dGTP + H2O -> Deoxyguanosine + triphosphate(5-) in the cytosol. Nucleoside triphosphate tripolyhydrolase (EC 3.1.5.1), encoded by g.27713.CDS.363.
- ATP + Deoxyguanosine -> ADP + dGMP + H+ in the cytosol. ATP:Deoxyguanosine 5-Phosphotransferase, no gene assigned.
- dGMP + H2O -> Deoxyguanosine + phosphate in the cytosol. 5-Nucleotidase (dGMP) (EC 3.1.3.5, 3.1.3.89), encoded by g.27713.CDS.373 or g.27713.CDS.295 or g.27713.CDS.2722.
- AMP + triphosphate(5-) <-> ADP + Diphosphate in the cytosol. adenylate kinase (Inorganic triphosphate) (EC 2.7.4.3), encoded by g.27713.CDS.1420.
- ATP + H+ + sulfate -> 5-adenylyl sulfate(2-) + Diphosphate in the cytosol. Sulfate Adenylyltransferase (EC 2.7.7.4), encoded by g.27713.CDS.2814 or g.27713.CDS.2048.
- 5-adenylyl sulfate(2-) + ATP -> ADP + H+ + Phosphoadenosine phosphosulfate in the cytosol. Adenylyl-Sulfate Kinase (EC 2.7.1.25), encoded by 762968.3.peg.2757.
- ATP + Thymidine -> ADP + dTMP + H+ in the cytosol. Thymidine Kinase (ATP:Thymidine) (EC 2.7.1.145, 2.7.1.21), encoded by g.27713.CDS.2190.
- ATP + UMP <-> ADP + UDP in the cytosol. UMP Kinase (EC 2.7.4.14, 2.7.4.22, 2.7.4.4), encoded by 762968.3.peg.2334.
- Cytidine + ITP(3-) -> CMP + H+ + IDP(3-) in the cytosol. ITPcytidine 5-phosphotransferase, encoded by (g.27713.CDS.1414 or g.27713.CDS.256) or g.27713.CDS.2375.
- ATP + IDP(3-) <-> ADP + ITP(3-) in the cytosol. Nucleoside-Diphosphate Kinase (ATP:IDP) (EC 2.7.4.6), encoded by g.27713.CDS.916.

Genes: g.27713.CDS.2722, 762968.3.peg.1945, g.27713.CDS.1420, g.27713.CDS.2468, g.27713.CDS.3040, 762968.3.peg.2757, 762968.3.peg.3338, g.27713.CDS.2554, g.27713.CDS.1424, g.27713.CDS.1108, g.27713.CDS.3327, g.27713.CDS.679, g.27713.CDS.1558, g.27713.CDS.1260, g.27713.CDS.2375, g.27713.CDS.1414, g.27713.CDS.256, g.27713.CDS.2444, g.27713.CDS.2190, g.27713.CDS.880, g.27713.CDS.2873, 762968.3.peg.2178, 762968.3.peg.2907, g.27713.CDS.916, 762968.3.peg.544, g.27713.CDS.373, g.27713.CDS.295, g.27713.CDS.363, g.27713.CDS.2298, g.27713.CDS.887, g.27713.CDS.2814, g.27713.CDS.2048, g.27713.CDS.1009, g.27713.CDS.2056, g.27713.CDS.3004, 762968.3.peg.2334, g.27713.CDS.2870, g.27713.CDS.2920